Phenylalanine metabolism in Cutibacterium avidum 44067
Subsystem of 1170318.3 (emmamglass/PATHGENN), a genome-scale metabolic model of Cutibacterium avidum 44067. It holds 10 reactions and 15 genes.
The model file names no subsystems; reactions are grouped by the subsystem or pathway that their identifiers have in BiGG, VMH, KEGG or MetaCyc, so a group may be only a fragment of its pathway.
The model names genes by KEGG entries, such as dex:HWD60_13890. These are probably homologs, not this organism's own genes.

- (3S)-3-Hydroxyadipyl-CoA ⇌ 5-Carboxy-2-pentenoyl-CoA + H2O in the cytosol. 2,3-Dehydroadipyl-Coa Hydratase (EC 4.2.1.17), encoded by dex:HWD60_13890 or pra:PALO_01520.
- (E)-Cinnamate + NADH + O2 + H+ → cis-3-(3-Carboxyethenyl)-3,5-cyclohexadiene-1,2-diol + NAD in the cytosol. trans-Cinnamate,NADH:oxygen oxidoreductase (2,3-hydroxylating) (EC 1.14.12.19), encoded by pra:PALO_03240 or pra:PALO_09935.
- 2-Phenylacetamide + H2O + H+ ⇌ NH3 + PACT in the cytosol. 2-phenylacetamide amidohydrolase (EC 3.5.1.4), encoded by lagg:B0E33_10030 or bsed:DN745_04490.
- PACT + ATP + CoA → Phenylacetyl-CoA + PPi + AMP + 2 H+ in the cytosol. Phenylacetate-Coa Ligase (EC 6.2.1.30), encoded by dwd:DSCW_47150 or dov:DSCO28_35770 or dalk:DSCA_28400.
- NADPH + O2 + H+ + Phenylacetyl-CoA → 2-(1,2-Epoxy-1,2-dihydrophenyl)acetyl-CoA + H2O + NADP in the cytosol. Phenylacetyl-Coa:Oxygen Oxidoreductase (1,2-Epoxidizing) (EC 1.14.13.149), encoded by far:ABE41_003835.
- NADH + H+ + (E)-Cinnamate ⇌ Phenylpropanoate + NAD in the cytosol. Phenylpropanoate:NAD+ delta2-oxidoreductase (EC 1.3.1.31), encoded by pra:PALO_03265.
- Phenylpropanoate + NADH + O2 + H+ → cis-3-(3-carboxyethyl)-3,5-cyclohexadiene-1,2-diol + NAD in the cytosol. 3-phenylpropanoate,NADH:oxygen oxidoreductase (2,3-hydroxylating) (EC 1.14.12.19), encoded by pra:PALO_03240 or pra:PALO_09935.
- L-Glutamate + Phenylpyruvate ⇌ 2-Oxoglutarate + L-Phenylalanine in the cytosol. Phenylalanine Transaminase (EC 2.6.1.1, 2.6.1.5, 2.6.1.57), encoded by pra:PALO_10425 or pra:PALO_05205.
- Caffeoyl-CoA + S-Adenosyl-L-methionine ⇌ Feruloyl-CoA + S-Adenosyl-homocysteine + H+ in the cytosol. Caffeoyl-CoA O-methyltransferase (EC 2.1.1.104), encoded by lby:Lbys_1586.
- Phenethylamine + H2O + O2 → alpha-Tolualdehyde + NH3 + H2O2 in the cytosol. Aminephen-Rxn.P (EC 1.4.3.21, 1.4.3.4, 1.4.3.6), encoded by pra:PALO_09275.

Genes: dwd:DSCW_47150, dov:DSCO28_35770, dalk:DSCA_28400, dex:HWD60_13890, pra:PALO_01520, pra:PALO_03240, pra:PALO_09935, lagg:B0E33_10030, bsed:DN745_04490, pra:PALO_03265, far:ABE41_003835, pra:PALO_10425, pra:PALO_05205, lby:Lbys_1586, pra:PALO_09275